E3R18 (sirno/niche_expansion_data): Fatty acid synthesis
Organism: an organism or community that the file does not name
15 reactions and 6 genes.
The model file names no subsystems; reactions are grouped by the subsystem or pathway that their identifiers have in BiGG, VMH, KEGG or MetaCyc, so a group may be only a fragment of its pathway.

- Acetoacetyl-ACP + 11 H+ + 3 Malonyl-[acyl-carrier protein] + 8 NADPH -> 3 Acyl carrier protein + 3 CO2 + Decanoyl-ACP (n-C10:0ACP) + 4 H2O + 8 NADP+ in the cytosol. Fatty acid biosynthesis (n-C10:0), encoded by SEED_fig_6666666_289138_peg_1937 or (SEED_fig_6666666_289138_peg_1937 and SEED_fig_6666666_289138_peg_3592).
- Decanoyl-ACP (n-C10:0ACP) + 3 H+ + Malonyl-[acyl-carrier protein] + 2 NADPH -> Acyl carrier protein + CO2 + Dodecanoyl-ACP (n-C12:0ACP) + H2O + 2 NADP+ in the cytosol. Fatty acid biosynthesis (n-C12:0), encoded by SEED_fig_6666666_289138_peg_1937 or (SEED_fig_6666666_289138_peg_1937 and SEED_fig_6666666_289138_peg_3592).
- Dodecanoyl-ACP (n-C12:0ACP) + 3 H+ + Malonyl-[acyl-carrier protein] + 2 NADPH -> Acyl carrier protein + CO2 + H2O + Myristoyl-ACP (n-C14:0ACP) + 2 NADP+ in the cytosol. Fatty acid biosynthesis (n-C14:0), encoded by SEED_fig_6666666_289138_peg_1937 or (SEED_fig_6666666_289138_peg_1937 and SEED_fig_6666666_289138_peg_3592).
- 3 H+ + Malonyl-[acyl-carrier protein] + Myristoyl-ACP (n-C14:0ACP) + 2 NADPH -> Acyl carrier protein + CO2 + H2O + 2 NADP+ + Palmitoyl-ACP (n-C16:0ACP) in the cytosol. Fatty acid biosynthesis (n-C16:0), encoded by SEED_fig_6666666_289138_peg_1937 or (SEED_fig_6666666_289138_peg_1937 and SEED_fig_6666666_289138_peg_3592).
- 3 H+ + Malonyl-[acyl-carrier protein] + 2 NADPH + Palmitoyl-ACP (n-C16:0ACP) -> Acyl carrier protein + CO2 + H2O + 2 NADP+ + Octadecanoyl-ACP (n-C18:0ACP) in the cytosol. Fatty acid biosynthesis (n-C18:0), encoded by SEED_fig_6666666_289138_peg_1937 or (SEED_fig_6666666_289138_peg_1937 and SEED_fig_6666666_289138_peg_3592).
- 3 H+ + Malonyl-[acyl-carrier protein] + 2 NADPH + Octadecanoyl-ACP (n-C18:0ACP) -> Acyl carrier protein + CO2 + H2O + 2 NADP+ + Eicosanoyl-ACP (n-C20:0) in the cytosol. Fatty acid biosynthesis (n-C20:0), encoded by SEED_fig_6666666_289138_peg_1937 or (SEED_fig_6666666_289138_peg_1937 and SEED_fig_6666666_289138_peg_3592).
- 2 H+ + Malonyl-[acyl-carrier protein] + NADPH + Palmitoyl-ACP (n-C16:0ACP) -> Acyl carrier protein + CO2 + H2O + NADP+ + Cis-octadec-11-enoyl-[acyl-carrier protein] (n-C18:1) in the cytosol. Fatty acid biosynthesis (n-C18:1), encoded by SEED_fig_6666666_289138_peg_1937 or (SEED_fig_6666666_289138_peg_1937 and SEED_fig_6666666_289138_peg_3592).
- 2 H+ + Malonyl-[acyl-carrier protein] + NADPH + Palmitoyl-ACP (n-C16:0ACP) -> (R)-3-Hydroxyoctadecanoyl-[acyl-carrier protein] + Acyl carrier protein + CO2 + NADP+ in the cytosol. KAS HP2, encoded by SEED_fig_6666666_289138_peg_1937 or SEED_fig_6666666_289138_peg_2715 or (SEED_fig_6666666_289138_peg_1937 and SEED_fig_6666666_289138_peg_3592).
- 2 H+ + Malonyl-[acyl-carrier protein] + Myristoyl-ACP (n-C14:0ACP) + NADPH -> Acyl carrier protein + CO2 + H2O + Cis-hexadec-9-enoyl-[acyl-carrier protein] (n-C16:1) + NADP+ in the cytosol. Fatty acid biosynthesis (n-C16:1), encoded by SEED_fig_6666666_289138_peg_1937 or (SEED_fig_6666666_289138_peg_1937 and SEED_fig_6666666_289138_peg_3592).
- 2 H+ + Malonyl-[acyl-carrier protein] + Myristoyl-ACP (n-C14:0ACP) + NADPH -> R-3-hydroxypalmitoyl-[acyl-carrier protein] + Acyl carrier protein + CO2 + NADP+ in the cytosol. KAS HP, encoded by SEED_fig_6666666_289138_peg_1937 or (SEED_fig_6666666_289138_peg_1937 and SEED_fig_6666666_289138_peg_3592).
- Dodecanoyl-ACP (n-C12:0ACP) + 2 H+ + Malonyl-[acyl-carrier protein] + NADPH -> Acyl carrier protein + CO2 + H2O + NADP+ + Cis-tetradec-7-enoyl-[acyl-carrier protein] (n-C14:1) in the cytosol. Fatty acid biosynthesis (n-C14:1), encoded by SEED_fig_6666666_289138_peg_1937 or (SEED_fig_6666666_289138_peg_1937 and SEED_fig_6666666_289138_peg_3592).
- Acetoacetyl-ACP + 23 H+ + 7 Malonyl-[acyl-carrier protein] + 16 NADPH -> 7 Acyl carrier protein + 7 CO2 + 8 H2O + 16 NADP+ + Octadecanoyl-ACP (n-C18:0ACP) in the cytosol. C180SN, encoded by SEED_fig_6666666_289138_peg_2715.
- Acetyl-CoA + 23 H+ + 8 Malonyl-CoA + 16 NADPH -> 8 CO2 + 9 CoA + 7 H2O + 16 NADP+ + Octadecanoate (n-C18:0) in the cytosol. B-ketoacyl synthetase (octadecanoate) (EC 2.3.1.41), encoded by SEED_fig_6666666_289138_peg_1883 or (SEED_fig_6666666_289138_peg_1883 and SEED_fig_6666666_289138_peg_1937 and SEED_fig_6666666_289138_peg_2462 and SEED_fig_6666666_289138_peg_3592) or (SEED_fig_6666666_289138_peg_1883 and SEED_fig_6666666_289138_peg_1937 and SEED_fig_6666666_289138_peg_2569 and SEED_fig_6666666_289138_peg_3592).
- Acetyl-CoA + 22 H+ + 8 Malonyl-CoA + 15 NADPH -> 8 CO2 + 9 CoA + 7 H2O + 15 NADP+ + Octadecenoate (n-C18:1) in the cytosol. B-ketoacyl synthetase (n-C18:1), encoded by SEED_fig_6666666_289138_peg_1883 or (SEED_fig_6666666_289138_peg_1883 and SEED_fig_6666666_289138_peg_1937 and SEED_fig_6666666_289138_peg_2462 and SEED_fig_6666666_289138_peg_3592) or (SEED_fig_6666666_289138_peg_1883 and SEED_fig_6666666_289138_peg_1937 and SEED_fig_6666666_289138_peg_2569 and SEED_fig_6666666_289138_peg_3592).
- Acetyl-CoA + 19 H+ + 7 Malonyl-CoA + 13 NADPH -> 7 CO2 + 8 CoA + 6 H2O + Hexadecenoate (n-C16:1) + 13 NADP+ in the cytosol. B-ketoacyl synthetase (n-C16:1), encoded by SEED_fig_6666666_289138_peg_1883 or (SEED_fig_6666666_289138_peg_1883 and SEED_fig_6666666_289138_peg_1937 and SEED_fig_6666666_289138_peg_2462 and SEED_fig_6666666_289138_peg_3592) or (SEED_fig_6666666_289138_peg_1883 and SEED_fig_6666666_289138_peg_1937 and SEED_fig_6666666_289138_peg_2569 and SEED_fig_6666666_289138_peg_3592).